# De Novo Triacylglycerol Biosynthesis TG(20:1(11Z)/18:2(9Z,12Z)/24:1(15Z)) (SMP0155457)

Organism: Bos taurus
Category: Metabolite Pathway / Metabolic
Propagated by homology from SMP0022806

## Summary
A triglyceride (TG, triacylglycerol, TAG, or triacylglyceride) is an ester derived from glycerol and three fatty acids. Triglycerides are the main constituents of body fat in humans and other animals, as well as vegetable fat. They are also present in the blood to enable the bidirectional transference of adipose fat and blood glucose from the liver, and are a major component of human skin oils. (Wikipedia) De novo biosynthesis of triglycerides is also known as the phosphatidic acid pathway, and it is mainly associated with the liver and adipose tissue. All membrane-localized enzymes are coloured dark green in the image. First, dihydroxyacetone phosphate (or glycerone phosphate) from glycolysis is used by the cytosolic enzyme glycerol-3-phosphate dehydrogenase [NAD(+)] to synthesize sn-glycerol 3-phosphate. Second, the mitochondrial outer membrane enzyme glycerol-3-phosphate acyltransferase esterifies an acyl-group to the sn-1 position of sn-glycerol 3-phosphate to form 1-acyl-sn-glycerol 3-phosphate (lysophosphatidic acid or LPA). The next three steps are localized to the endoplasmic reticulum membrane. The enzyme 1-acyl-sn-glycerol-3-phosphate acyltransferase converts LPA into phosphatidic acid (1,2-diacyl-sn-glycerol 3-phosphate) by esterifying an acyl-group to the sn-2 position of the glycerol backbone. Next, magnesium-dependent phosphatidate phosphatase catalyzes the conversion of phosphatidic acid into diacylglycerol. Last, the enzyme diacylglycerol O-acyltransferase synthesizes triacylglycerol from diacylglycerol and a fatty acyl-CoA.

## Reactions among these elements
1. Dihydroxyacetone phosphate + NADH => Glycerol 3-phosphate + NAD; enzyme: Glycerol-3-phosphate dehydrogenase [NAD(+)], cytoplasmic (GPD1)
2. Gondoyl-CoA + Glycerol 3-phosphate => Coenzyme A + LysoPA(20:1(11Z)/0:0); enzyme: Glycerol-3-phosphate acyltransferase (GNPAT)
3. LysoPA(20:1(11Z)/0:0) + Linoleoyl-CoA => Coenzyme A + PA(20:1(11Z)/18:2(9Z,12Z)); enzyme: 1-Acyl-sn-glycerol-3-phosphate acyltransferase
4. PA(20:1(11Z)/18:2(9Z,12Z)) + Water => DG(20:1(11Z)/18:2(9Z,12Z)/0:0) + Phosphate; enzyme: Phosphatidate phosphatase
5. DG(20:1(11Z)/18:2(9Z,12Z)/0:0) + Nervonoyl-CoA => TG(20:1(11Z)/18:2(9Z,12Z)/24:1(15Z)) + Coenzyme A; enzyme: Diacylglycerol O-acyltransferase

## Proteins
Glycerol-3-phosphate dehydrogenase [NAD(+)], cytoplasmic (GPD1, Q5EA88)

## Metabolites
Coenzyme A; DG(20:1(11Z)/18:2(9Z,12Z)/0:0); Dihydroxyacetone phosphate; Glycerol 3-phosphate; Gondoyl-CoA; Hydrogen Ion; Linoleoyl-CoA; LysoPA(20:1(11Z)/0:0); NAD; NADH; Nervonoyl-CoA; PA(20:1(11Z)/18:2(9Z,12Z)); Phosphate; TG(20:1(11Z)/18:2(9Z,12Z)/24:1(15Z)); Water

## References
PMID 16305752, PMID 16276094, PMID 11860120, PMID 19393038, PMID 11827942, PMID 12077321